Path2Models BMID000000142717: Propanoate metabolism
Organism: Pseudomonas aeruginosa NCGM2.S1
20 reactions and 34 genes.
The model assigns no subsystems; reactions are grouped by the KEGG pathway of their KEGG reaction, so a group may be only a fragment of its pathway. Arrows are two-way because the pipeline did not curate directions.

- CoA + acetoacetyl-CoA(4-) ⇌ 2 acetyl-CoA(4-) in the intracellular. Acetyl-CoA:acetyl-CoA C-acetyltransferase (EC 2.3.1.16, 2.3.1.9), encoded by NCGM2_0747 or NCGM2_2636 or NCGM2_2975 or NCGM2_3561 or NCGM2_4592 or NCGM2_4719 or NCGM2_5119. KEGG R00238.
- H(+) + malonyl-CoA(5-) + ADP + phosphate ⇌ acetyl-CoA(4-) + ATP + bicarbonate in the intracellular. Acetyl-CoA:carbon-dioxide ligase (ADP-forming) (EC 6.4.1.2), encoded by NCGM2_0680 or NCGM2_0681 or NCGM2_4235 or NCGM2_4770 or NCGM2_5702. KEGG R00742.
- CoA + 3-oxopropanoate + NAD(+) ⇌ NADH(2-) + CO(2) + acetyl-CoA(4-) in the intracellular. 3-Oxopropanoate:NAD+ oxidoreductase (decarboxylating, CoA-acetylating) (EC 1.2.1.-, 1.2.1.18, 1.2.1.27), encoded by NCGM2_0134 or NCGM2_1473 or NCGM2_4696. KEGG R00705.
- CO(2) + acetyl-CoA(4-) + NADPH ⇌ CoA + 3-oxopropanoate + NADP(+) in the intracellular. 3-Oxopropanoate:NADP+ oxidoreductase (decarboxylating, CoA-acetylating) (EC 1.2.1.-, 1.2.1.18), encoded by NCGM2_0134 or NCGM2_1473 or NCGM2_4696. KEGG R00706.
- 3-oxopropanoate + L-alanine zwitterion ⇌ beta-alanine zwitterion + pyruvate in the intracellular. L-Alanine:3-oxopropanoate aminotransferase (EC 2.6.1.18), encoded by NCGM2_0136 or NCGM2_6078. KEGG R00907.
- 3-oxopropanoate + L-glutamate ⇌ beta-alanine zwitterion + 2-oxoglutarate in the intracellular. beta-alanine:2-oxoglutarate aminotransferase (EC 2.6.1.19, 2.6.1.55), encoded by NCGM2_0136 or NCGM2_6078. KEGG R00908.
- pyruvate + succinate(2-) ⇌ (2S,3R)-3-hydroxybutane-1,2,3-tricarboxylate in the intracellular. (2S,3R)-3-hydroxybutane-1,2,3-tricarboxylate pyruvate-lyase (succinate-forming) (EC 4.1.3.30), encoded by NCGM2_1525. KEGG R00409.
- (2S,3R)-3-hydroxybutane-1,2,3-tricarboxylate ⇌ (Z)-but-2-ene-1,2,3-tricarboxylate + H2O in the intracellular. (2S,3R)-3-Hydroxybutane-1,2,3-tricarboxylate hydro-lyase (EC 4.2.1.99), encoded by NCGM2_2690. KEGG R04425.
- (2R,3S)-2-methylcitrate ⇌ (Z)-but-2-ene-1,2,3-tricarboxylate + H2O in the intracellular. 2-Hydroxybutane-1,2,3-tricarboxylate hydro-lyase (EC 4.2.1.79), encoded by NCGM2_1521. KEGG R04424.
- H(+) + malonyl-CoA(5-) + NADPH ⇌ CoA + 3-oxopropanoate + NADP(+) in the intracellular. 3-oxopropanoate:NADP+ oxidoreductase (CoA-malonylating) (EC 1.2.1.-, 1.2.1.18, 1.2.1.75), encoded by NCGM2_0134 or NCGM2_1473 or NCGM2_4696. KEGG R00740.
- CoA + NAD(+) + (S)-methylmalonate semialdehyde ⇌ NADH(2-) + CO(2) + propionyl-CoA(4-) in the intracellular. (S)-Methylmalonate semialdehyde:NAD+ oxidoreductase (CoA-propanoylating) (EC 1.2.1.27), encoded by NCGM2_0134 or NCGM2_1473 or NCGM2_4696. KEGG R00935.
- H(+) + NADH(2-) + (R)-methylmalonyl-CoA(5-) ⇌ CoA + NAD(+) + (S)-methylmalonate semialdehyde in the intracellular. 3-Oxopropanoate:NAD+ oxidoreductase (decarboxylating, CoA-acetylating) (EC 1.2.1.18), encoded by NCGM2_0134 or NCGM2_1473 or NCGM2_4696. KEGG R03381.
- CoA + propanoyl phosphate ⇌ propionyl-CoA(4-) + phosphate in the intracellular. propanoyl-CoA:phosphate propanoyltransferase (EC 2.3.1.8, 2.3.1.n10), encoded by NCGM2_1608. KEGG R00921.
- H(+) + AMP + propionyl-CoA(4-) ⇌ CoA + propanoyl-AMP(1-) in the intracellular. Propionyladenylate:CoA propionyltransferase (EC 6.2.1.1, 6.2.1.17), encoded by NCGM2_4694 or NCGM2_0806 or NCGM2_1665 or NCGM2_3563. KEGG R00926.
- H(+) + ATP + propionate ⇌ diphosphate(3-) + propanoyl-AMP(1-) in the intracellular. ATP:propanoate adenylyltransferase (EC 2.8.3.1, 6.2.1.1, 6.2.1.17), encoded by NCGM2_4694 or NCGM2_0806 or NCGM2_1665 or NCGM2_3563. KEGG R01354.
- H2O + oxaloacetate + propionyl-CoA(4-) ⇌ H(+) + (2R,3S)-2-methylcitrate + CoA in the intracellular. propanoyl-CoA:oxaloacetate C-propanoyltransferase (thioester-hydrolysing, 1-carboxyethyl-forming) (EC 2.3.3.5, 4.1.3.31), encoded by NCGM2_1524. KEGG R00931.
- H2O + acryloyl-CoA(4-) ⇌ 3-hydroxypropanoyl-CoA(4-) in the intracellular. 3-Hydroxypropionyl-CoA hydro-lyase (EC 4.2.1.116, 4.2.1.17), encoded by NCGM2_2637 or NCGM2_2648 or NCGM2_2733 or NCGM2_4129 or NCGM2_4564. KEGG R03045.
- ATP + propionate ⇌ propanoyl phosphate + ADP in the intracellular. ATP:propanoate phosphotransferase (EC 2.7.2.1, 2.7.2.15), encoded by NCGM2_1609. KEGG R01353.
- ADP + phosphate + succinyl-CoA(5-) ⇌ CoA + succinate(2-) + ATP in the intracellular. Succinate:CoA ligase (ADP-forming) (EC 6.2.1.4, 6.2.1.5), encoded by NCGM2_2479 or NCGM2_2480. KEGG R00405.
- H(+) + CoA + succinate(2-) + GTP ⇌ GDP(2-) + phosphate + succinyl-CoA(5-) in the intracellular. Succinate:CoA ligase (GDP-forming) (EC 6.2.1.4), encoded by NCGM2_2479 or NCGM2_2480. KEGG R00432.

Genes: NCGM2_2479, NCGM2_2480, NCGM2_0747, NCGM2_2636, NCGM2_2975, NCGM2_3561, NCGM2_4592, NCGM2_4719, NCGM2_5119, NCGM2_0680, NCGM2_0681, NCGM2_4235, NCGM2_4770, NCGM2_5702, NCGM2_0134, NCGM2_1473, NCGM2_4696, NCGM2_2637, NCGM2_2648, NCGM2_2733, NCGM2_4129, NCGM2_4564, NCGM2_0136, NCGM2_6078, NCGM2_1608, NCGM2_1521, NCGM2_2690, NCGM2_4694, NCGM2_0806, NCGM2_1665, NCGM2_3563, NCGM2_1609, NCGM2_1525, NCGM2_1524